Tetrahydromonapterin Biosynthesis (SMP0470274)

Organism: Salmonella enterica subsp. enterica serovar Agona str. SL483
Category: Metabolite Pathway / Metabolic
Propagated by homology from SMP0002057

Summary
This pathway demonstrates the biosynthesis of tetrahydromonapterin in E.coli. However, it is still unclear about biological role of tetrahydromonapterin. GTP cyclohydrolase 1 generates formic acid and 7,8-dihydroneopterin 3'-triphosphate with cofactor GTP and water. 7,8-dihydroneopterin 3'-triphosphate is converted to dihydromonapterin-triphosphate by d-erythro-7,8-dihydroneopterin triphosphate epimerase (folX). Later, dihydromonapterin-triphosphate is hydroxylated to dihydromethysticin, and eventually form tetrahydromonapterin via dihydromonapterin reductase (folM) with cofactor NADPH.